One subsystem of AGORA2 Streptococcus mutans SF12, a genome-scale metabolic model of Streptococcus mutans SF12, version 2.01: 18 reactions and 18 genes.

- N-acetyl-L-glutamate(2-) + ATP -> N-acetyl-L-gamma-glutamyl phosphate(3-) + ADP in the cytosol. acetylglutamate kinase (EC 2.7.2.8), encoded by 857102.3.651_19_1.peg.
- N(2)-acetyl-L-ornithine + Carbamoyl phosphate -> N-Acetyl-L-citrulline + hydrogenphosphate in the cytosol. N-acetylornithine carbamoyltransferase (EC 2.1.3.9), encoded by WP_002268295.1 or SMU105_RS01375.
- N(2)-acetyl-L-ornithine + 2-Oxoglutarate <-> 2-acetamido-5-oxopentanoate + L-glutamate in the cytosol. acetylornithine transaminase (EC 2.6.1.11), encoded by 857102.3.650_7.peg.
- ATP + L-glutamate -> ADP + L-Glutamate 5-phosphate in the cytosol. glutamate 5-kinase (EC 2.7.2.11), encoded by 857102.3.433.peg.
- S-Adenosyl-L-methionine + proton -> S-Adenosylmethioninamine + Carbon dioxide in the cytosol. Adenosylmethionine Decarboxylase (EC 4.1.1.50), no gene assigned.
- 4-Guanidinobutanamide + Water -> 4-Guanidinobutanoate + Ammonium in the cytosol. amidase (EC 3.5.1.4), encoded by SMU105_RS05715.
- 4-Aminobutanoate + L-arginine <-> 4-Guanidinobutanoate + Ornithine in the cytosol. L-Arginine:glycine amidinotransferase, encoded by SMU105_RS05490.
- Water + 2-Phenylacetamide -> Ammonium + phenylacetate in the cytosol. amidase (EC 3.5.1.4), encoded by SMU105_RS05715.
- Acetamide + Water -> Acetate + Ammonium in the cytosol. amidase (EC 3.5.1.4), encoded by SMU105_RS05715.
- Acrylamide + Water -> acrylate + Ammonium in the cytosol. amidase (EC 3.5.1.4), encoded by SMU105_RS05715.
- 2-Oxoglutarate + erythro-4-hydroxy-L-glutamate(1-) -> 4-hydroxy-2-oxoglutarate(2-) + L-glutamate in the cytosol. L-Erythro-4-Hydroxyglutamate:2-Oxoglutarate Aminotransferase (EC 2.6.1.1), encoded by SMU105_RS03205 or SMU105_RS06340 or WP_002263716.1 or SMU105_RS09320.
- gamma-glutamyl-gamma-butyraldehyde + Water + Nicotinamide adenine dinucleotide phosphate <-> gamma-glutamyl-gamma aminobutyric acid + 2 proton + Nicotinamide adenine dinucleotide phosphate - reduced in the cytosol. gamma-glutamyl-gamma aminobutyric acid dehydrogenase (EC 1.2.1.-), encoded by SMU105_RS05210 or I6L88_RS04405 [WP_002263802.1].
- gamma-glutamyl-gamma-butyraldehyde + Water + Nicotinamide adenine dinucleotide <-> gamma-glutamyl-gamma aminobutyric acid + 2 proton + Nicotinamide adenine dinucleotide - reduced in the cytosol. Gamma-glutamyl-gamma aminobutyric acid dehydrogenase, NAD (EC 1.2.1.-), encoded by I6L88_RS04405 [WP_002263802.1] or SMU105_RS05210.
- 5-Methylthioadenosine + Water -> 5-Methylthio-D-ribose + Adenine in the cytosol. methylthioadenosine nucleosidase (EC 3.2.2.16), encoded by SMU105_RS00425 and SMU105_RS00425.
- Nicotinamide adenine dinucleotide phosphate + L-proline <-> 1-Pyrroline-5-carboxylate + 2 proton + Nicotinamide adenine dinucleotide phosphate - reduced in the cytosol. L-ProlineNADP+ 5-oxidoreductase (EC 1.5.1.2), encoded by proC [WP_002267840.1] or SMU105_RS06720.
- Nicotinamide adenine dinucleotide + L-proline -> 1-Pyrroline-5-carboxylate + 2 proton + Nicotinamide adenine dinucleotide - reduced in the cytosol. L-ProlineNAD+ 5-Oxidoreductase (EC 1.5.1.2, 1.5.99.8), encoded by proC [WP_002267840.1] or SMU105_RS06720.
- Putrescine + Spermidine <-> trimethylenediaminium + Homospermidine in the cytosol. Spermidine:putrescine 4-aminobutyltransferase, encoded by SMU105_RS03985 or I6L88_RS01385 [WP_002268067.1].
- 2 Putrescine <-> Homospermidine + Ammonium in the cytosol. Putrescine:putrescine 4-aminobutyltransferase (ammonia-forming), encoded by I6L88_RS01385 [WP_002268067.1] or SMU105_RS03985.

Subsystem: Arginine and proline metabolism